Citric Acid Cycle in Wolbachia endosymbiont strain TRS of Brugia malayi
Subsystem of EMBL GEMs Wolbachia endosymbiont strain TRS of Brugia malayi, a genome-scale metabolic model of Wolbachia endosymbiont strain TRS of Brugia malayi. It holds 8 reactions and 7 genes.
The model file names no subsystems; reactions are grouped by the subsystem or pathway that their identifiers have in BiGG, VMH, KEGG or MetaCyc, so a group may be only a fragment of its pathway.

reaction | equation | compartment | EC | gene rule | PMID
AKGDb: Oxoglutarate dehydrogenase (dihydrolipoamide S-succinyltransferase) | Coenzyme A + S Succinyldihydrolipoamide => Succinyl-CoA + Dihydrolipoamide | cytosol | 2.3.1.61 | WP_011256310.1 | -
SUCOAS: Succinyl-CoA synthetase (ADP-forming) | ATP + Coenzyme A + Succinate <=> ADP + Phosphate + Succinyl-CoA | cytosol | 6.2.1.5 | WP_011256717.1 and WP_011256718.1 | -
FUM: Fumarase | Fumarate + H2O <=> L-Malate | cytosol | 4.2.1.2 | WP_011256702.1 | -
MDH: Malate dehydrogenase | L-Malate + Nicotinamide adenine dinucleotide <=> H+ + Nicotinamide adenine dinucleotide - reduced + Oxaloacetate | cytosol | 1.1.1.37 | WP_011256443.1 | -
CS: Citrate synthase | Acetyl-CoA + H2O + Oxaloacetate => Citrate + Coenzyme A + H+ | cytosol | 2.3.3.3 | WP_011256932.1 | -
ACONT: Aconitase | Citrate <=> Isocitrate | cytosol | 4.2.1.3 | WP_011256738.1 | -
ACONTb: Aconitase (half-reaction B, Isocitrate hydro-lyase) | Cis-Aconitate + H2O <=> Isocitrate | cytosol | 4.2.1.3 | WP_011256738.1 | -
ACONTa: Aconitase (half-reaction A, Citrate hydro-lyase) | Citrate <=> Cis-Aconitate + H2O | cytosol | 4.2.1.3 | WP_011256738.1 | -